761 (emmaatlls/git_repository_emma): Alanine and Aspartate Metabolism
Organism: an organism or community that the file does not name
9 reactions and 19 genes.
The model file names no subsystems; reactions are grouped by the subsystem or pathway that their identifiers have in BiGG, VMH, KEGG or MetaCyc, so a group may be only a fragment of its pathway.

- L-Alanine ⇌ D-Alanine in the cytosol. Alanine racemase (EC 5.1.1.1), encoded by CMKDEE_02185 or CMKDEE_03253.
- D-Alanine + FAD + H2O → FADH2 + Ammonium + Pyruvate in the cytosol. D-Amino acid dehydrogenase (EC 1.4.99.1), encoded by CMKDEE_01353 or CMKDEE_04053.
- 2-Oxoglutarate + L-Alanine ⇌ L-Glutamate + Pyruvate in the cytosol. L-alanine transaminase (EC 2.6.1.2), encoded by CMKDEE_01636 or CMKDEE_02392 or CMKDEE_03113.
- 2-Oxoglutarate + L-Aspartate ⇌ L-Glutamate + Oxaloacetate in the cytosol. Aspartate transaminase (EC 2.6.1.1), encoded by CMKDEE_00506 or CMKDEE_01873 or CMKDEE_02365 or CMKDEE_02471 or CMKDEE_04194.
- L-Alanine + Oxaloacetate ⇌ L-Aspartate + Pyruvate in the cytosol. E L-alanine-alpha-keto acid aminotransferase (EC 2.6.1.12), encoded by CMKDEE_01070.
- L-Aspartate + H2O + O2 → Hydrogen peroxide + Ammonium + Oxaloacetate in the cytosol. L-aspartate oxidase (EC 1.4.3.16, 1.4.3.2), encoded by CMKDEE_02098.
- D-Aspartate ⇌ L-Aspartate in the cytosol. Aspartate racemase (EC 5.1.1.13), encoded by CMKDEE_04094.
- L-Asparagine + H2O → L-Aspartate + Ammonium in the cytosol. L-asparaginase (EC 3.5.1.1, 3.5.1.38, 3.5.5.4), encoded by CMKDEE_02671 or CMKDEE_03392 or CMKDEE_04721.
- L-Asparagine + H2O → L-Aspartate + Ammonium in the periplasm. L-asparaginase (EC 3.5.1.1, 3.5.1.38, 3.5.5.4), encoded by CMKDEE_00802 or CMKDEE_03392.